One subsystem of blankName (saracardoso/Metabolic_Models), a genome-scale metabolic model of Homo sapiens: 59 reactions and 13 genes.

1. MAR03107, EC 1.3.8.7, 1.3.8.8, 1.3.8.9, 1.3.99.-
   docosanoyl-CoA + FAD → (2E)-docosenoyl-CoA + FADH2  (mitochondria)
   Genes: ACADVL or ACADL or ACADM or ACAD9

2. MAR03108, EC 4.2.1.17
   (2E)-docosenoyl-CoA + H2O → 3-hydroxydocosanoyl-CoA  (mitochondria)
   Genes: HADHA and EHHADH and ECHS1

3. MAR03109, EC 1.1.1.35, 1.1.1.211
   3-hydroxydocosanoyl-CoA + NAD+ → 3-oxodocosanoyl-CoA + H+ + NADH  (mitochondria)
   Genes: HSD17B10 and HADHA and HADH

4. MAR03110, EC 2.3.1.16, 1.1.1.211
   3-oxodocosanoyl-CoA + CoA → acetyl-CoA + eicosanoyl-CoA  (mitochondria)
   Genes: HADHA and HADHB and ACAA2

5. MAR03111, EC 1.3.8.7, 1.3.8.8, 1.3.8.9, 1.3.99.-
   eicosanoyl-CoA + FAD → (2E)-eicosenoyl-CoA + FADH2  (mitochondria)
   Genes: ACADVL or ACADL or ACADM or ACAD9

6. MAR03112, EC 4.2.1.17
   (2E)-eicosenoyl-CoA + H2O → 3-hydroxyeicosanoyl-CoA  (mitochondria)
   Genes: HADHA and EHHADH and ECHS1

7. MAR03113, EC 1.1.1.35, 1.1.1.211
   3-hydroxyeicosanoyl-CoA + NAD+ → 3-oxoeicosanoyl-CoA + H+ + NADH  (mitochondria)
   Genes: HSD17B10 and HADHA and HADH

8. MAR03114, EC 2.3.1.16, 1.1.1.211
   3-oxoeicosanoyl-CoA + CoA → acetyl-CoA + stearoyl-CoA  (mitochondria)
   Genes: HADHA and HADHB and ACAA2

9. MAR03115, EC 1.3.8.7, 1.3.8.8, 1.3.8.9, 1.3.99.-
   FAD + stearoyl-CoA → (2E)-octadecenoyl-CoA + FADH2  (mitochondria)
   Genes: ACADVL or ACADL or ACADM or ACAD9 Closed in the default model.

10. MAR03116, EC 4.2.1.17
   (2E)-octadecenoyl-CoA + H2O → 3-hydroxyoctadecanoyl-CoA  (mitochondria)
   Genes: HADHA and EHHADH and ECHS1

11. MAR03117, EC 1.1.1.35, 1.1.1.211
   3-hydroxyoctadecanoyl-CoA + NAD+ → 3-oxooctadecanoyl-CoA + H+ + NADH  (mitochondria)
   Genes: HSD17B10 and HADHA and HADH

12. MAR03118, EC 2.3.1.16, 1.1.1.211
   3-oxooctadecanoyl-CoA + CoA → acetyl-CoA + palmitoyl-CoA  (mitochondria)
   Genes: HADHA and HADHB and ACAA2

13. MAR03121, EC 1.3.8.7, 1.3.8.8, 1.3.8.9, 1.3.99.-
   FAD + palmitoyl-CoA → (2E)-hexadecenoyl-CoA + FADH2  (mitochondria)
   Genes: ACADVL or ACADL or ACADM or ACAD9
   Evidence: PMID 13295225, 1540149 Closed in the default model.

14. MAR03122, EC 4.2.1.17
   (2E)-hexadecenoyl-CoA + H2O → (S)-3-hydroxyhexadecanoyl-CoA  (mitochondria)
   Genes: HADHA and EHHADH and ECHS1
   Evidence: PMID 8012501, 8188243, 1550553

15. MAR03123, EC 1.1.1.35, 1.1.1.211
   (S)-3-hydroxyhexadecanoyl-CoA + NAD+ → 3-oxopalmitoyl-CoA + H+ + NADH  (mitochondria)
   Genes: HSD17B10 and HADHA and HADH
   Evidence: PMID 10231530, 10329704, 1550553, 1651711, 7150615, 8188243, 8687463, 9553139

16. MAR03125, EC 2.3.1.16, 1.1.1.211
   3-oxopalmitoyl-CoA + CoA → acetyl-CoA + myristoyl-CoA  (mitochondria)
   Genes: HADHA and HADHB and ACAA2
   Evidence: PMID 10706581, 1121274, 1679347, 3194209, 6378901, 8241273

17. MAR03128, EC 1.3.8.7, 1.3.8.8, 1.3.8.9, 1.3.99.-
   FAD + myristoyl-CoA → (2E)-tetradecenoyl-CoA + FADH2  (mitochondria)
   Genes: ACADVL or ACADL or ACADM or ACAD9
   Evidence: PMID 13295225, 1540149 Closed in the default model.

18. MAR03129, EC 4.2.1.17
   (2E)-tetradecenoyl-CoA + H2O → (S)-3-hydroxytetradecanoyl-CoA  (mitochondria)
   Genes: HADHA and EHHADH and ECHS1
   Evidence: PMID 8012501, 8188243, 1550553

19. MAR03130, EC 1.1.1.35, 1.1.1.211
   (S)-3-hydroxytetradecanoyl-CoA + NAD+ → 3-oxotetradecanoyl-CoA + H+ + NADH  (mitochondria)
   Genes: HSD17B10 and HADHA and HADH
   Evidence: PMID 10231530, 10329704, 1550553, 1651711, 7150615, 8188243, 8687463, 9553139, 1550553

20. MAR03132, EC 2.3.1.16, 1.1.1.211
   3-oxotetradecanoyl-CoA + CoA → acetyl-CoA + lauroyl-CoA  (mitochondria)
   Genes: HADHA and HADHB and ACAA2
   Evidence: PMID 1121274, 1679347, 3194209, 6378901, 8241273, 1550553

21. MAR03135, EC 1.3.8.7, 1.3.8.8, 1.3.8.9, 1.3.99.-
   FAD + lauroyl-CoA → (2E)-dodecenoyl-CoA + FADH2  (mitochondria)
   Genes: ACADVL or ACADL or ACADM or ACAD9
   Evidence: PMID 13295225, 1540149 Closed in the default model.

22. MAR03136, EC 4.2.1.17
   (2E)-dodecenoyl-CoA + H2O → (S)-3-hydroxydodecanoyl-CoA  (mitochondria)
   Genes: HADHA and EHHADH and ECHS1
   Evidence: PMID 8012501, 8188243, 13295248

23. MAR03137, EC 1.1.1.35, 1.1.1.211
   (S)-3-hydroxydodecanoyl-CoA + NAD+ → 3-oxododecanoyl-CoA + H+ + NADH  (mitochondria)
   Genes: HSD17B10 and HADHA and HADH
   Evidence: PMID 10231530, 10329704, 1550553, 1651711, 7150615, 8188243, 8687463, 9553139, 8687463

24. MAR03139, EC 2.3.1.16, 1.1.1.211
   3-oxododecanoyl-CoA + CoA → acetyl-CoA + decanoyl-CoA  (mitochondria)
   Genes: HADHA and HADHB and ACAA2
   Evidence: PMID 1121274, 1679347, 3194209, 6378901, 8241273, 1550553

25. MAR03142, EC 1.3.8.7, 1.3.99.-
   decanoyl-CoA + FAD → (2E)-decenoyl-CoA + FADH2  (mitochondria)
   Genes: ACADM or ACAD9
   Evidence: PMID 13295225, 3597357 Closed in the default model.

26. MAR03143, EC 4.2.1.17
   (2E)-decenoyl-CoA + H2O → (S)-hydroxydecanoyl-CoA  (mitochondria)
   Genes: HADHA and EHHADH and ECHS1
   Evidence: PMID 8012501, 8188243, 13295248

27. MAR03144, EC 1.1.1.35, 1.1.1.211
   (S)-hydroxydecanoyl-CoA + NAD+ → 3-oxodecanoyl-CoA + H+ + NADH  (mitochondria)
   Genes: HSD17B10 and HADHA and HADH
   Evidence: PMID 10231530, 10329704, 1550553, 1651711, 7150615, 8188243, 8687463, 9553139, 8687463

28. MAR03146, EC 2.3.1.16, 1.1.1.211
   3-oxodecanoyl-CoA + CoA → acetyl-CoA + octanoyl-CoA  (mitochondria)
   Genes: HADHA and HADHB and ACAA2
   Evidence: PMID 1121274, 1679347, 3194209, 6378901, 8241273, 1550553

29. MAR03149, EC 1.3.8.7, 1.3.99.-
   FAD + octanoyl-CoA → (2E)-octenoyl-CoA + FADH2  (mitochondria)
   Genes: ACADM or ACAD9
   Evidence: PMID 13295225, 3597357 Closed in the default model.

30. MAR03150, EC 4.2.1.17
   (2E)-octenoyl-CoA + H2O → (S)-hydroxyoctanoyl-CoA  (mitochondria)
   Genes: HADHA and EHHADH and ECHS1
   Evidence: PMID 8012501, 8188243, 13295248

31. MAR03151, EC 1.1.1.35, 1.1.1.211
   (S)-hydroxyoctanoyl-CoA + NAD+ → 3-oxooctanoyl-CoA + H+ + NADH  (mitochondria)
   Genes: HSD17B10 and HADHA and HADH
   Evidence: PMID 10231530, 10329704, 1550553, 1651711, 7150615, 8188243, 8687463, 9553139, 8687463

32. MAR03153, EC 2.3.1.16, 1.1.1.211
   3-oxooctanoyl-CoA + CoA → acetyl-CoA + hexanoyl-CoA  (mitochondria)
   Genes: HADHA and HADHB and ACAA2
   Evidence: PMID 1121274, 1679347, 3194209, 6378901, 8241273, 1550553

33. MAR03156, EC 1.3.8.5
   FAD + hexanoyl-CoA → (2E)-hexenoyl-CoA + FADH2  (mitochondria)
   Genes: ACADSB
   Evidence: PMID 13295225, 3597357

34. MAR03157, EC 4.2.1.17
   (2E)-hexenoyl-CoA + H2O → (S)-hydroxyhexanoyl-CoA  (mitochondria)
   Genes: HADHA and EHHADH and ECHS1
   Evidence: PMID 8012501, 8188243, 13295248

35. MAR03158, EC 1.1.1.35, 1.1.1.211
   (S)-hydroxyhexanoyl-CoA + NAD+ → 3-oxohexanoyl-CoA + H+ + NADH  (mitochondria)
   Genes: HSD17B10 and HADHA and HADH
   Evidence: PMID 10231530, 10329704, 1550553, 1651711, 7150615, 8188243, 8687463, 9553139, 8687463

36. MAR03160, EC 2.3.1.16, 1.1.1.211
   3-oxohexanoyl-CoA + CoA → acetyl-CoA + butyryl-CoA  (mitochondria)
   Genes: HADHA and HADHB and ACAA2
   Evidence: PMID 10806397, 1121274, 1679347, 1735445, 1979337, 2048733, 3194209, 6378901, 8241273, 1550553

37. MAR03398, EC 4.2.1.17, 1.1.1.35, 1.1.1.211, 1.3.8.7, 1.3.8.8, 1.3.8.9, 2.3.1.16
   (9E)-tetradecenoyl-CoA + 6 CoA + 5 FAD + 6 H2O + 6 NAD+ → 7 acetyl-CoA + 5 FADH2 + 6 H+ + 6 NADH  (mitochondria)
   Genes: ACAA1 or HSD17B10 or ACADVL or HADHA or ACADL or ACADM or ECHS1 or HADHB or HADH or ACAA2 or ACAD9 Closed in the default model.

38. MAR03406, EC 4.2.1.17, 1.1.1.35, 1.1.1.211, 1.3.8.7, 1.3.8.8, 1.3.8.9, 2.3.1.16
   (13Z)-octadecenoyl-CoA + 8 CoA + 7 FAD + 8 H2O + 8 NAD+ → 9 acetyl-CoA + 7 FADH2 + 8 H+ + 8 NADH  (mitochondria)
   Genes: ACAA1 or HSD17B10 or ACADVL or HADHA or ACADL or ACADM or ECHS1 or HADHB or HADH or ACAA2 or ACAD9 Closed in the default model.

39. MAR03407, EC 4.2.1.17, 1.1.1.35, 1.1.1.211, 1.3.8.7, 1.3.8.8, 1.3.8.9, 2.3.1.16
   (9E)-octadecenoyl-CoA + 8 CoA + 7 FAD + 8 H2O + 8 NAD+ → 9 acetyl-CoA + 7 FADH2 + 8 H+ + 8 NADH  (mitochondria)
   Genes: ACAA1 or HSD17B10 or ACADVL or HADHA or ACADL or ACADM or ECHS1 or HADHB or HADH or ACAA2 or ACAD9 Closed in the default model.

40. MAR03408, EC 4.2.1.17, 1.1.1.35, 1.1.1.211, 1.3.8.7, 1.3.8.8, 1.3.8.9, 2.3.1.16
   (7Z)-octadecenoyl-CoA + 8 CoA + 7 FAD + 8 H2O + 8 NAD+ → 9 acetyl-CoA + 7 FADH2 + 8 H+ + 8 NADH  (mitochondria)
   Genes: ACAA1 or HSD17B10 or ACADVL or HADHA or ACADL or ACADM or ECHS1 or HADHB or HADH or ACAA2 or ACAD9 Closed in the default model.

41. MAR03409, EC 4.2.1.17, 1.1.1.35, 1.1.1.211, 1.3.8.7, 1.3.8.8, 1.3.8.9, 2.3.1.16
   (6Z,9Z)-octadecadienoyl-CoA + 8 CoA + 6 FAD + 8 H2O + 8 NAD+ → 9 acetyl-CoA + 6 FADH2 + 8 H+ + 8 NADH  (mitochondria)
   Genes: ACAA1 or HSD17B10 or ACADVL or HADHA or ACADL or ACADM or ECHS1 or HADHB or HADH or ACAA2 or ACAD9 Closed in the default model.

42. MAR03411, EC 4.2.1.17, 1.1.1.35, 1.1.1.211, 1.3.8.7, 1.3.8.8, 1.3.8.9, 2.3.1.16
   9-eicosenoyl-CoA + 9 CoA + 8 FAD + 9 H2O + 9 NAD+ → 10 acetyl-CoA + 8 FADH2 + 9 H+ + 9 NADH  (mitochondria)
   Genes: ACAA1 or HSD17B10 or ACADVL or HADHA or ACADL or ACADM or ECHS1 or HADHB or HADH or ACAA2 or ACAD9 Closed in the default model.

43. MAR03413, EC 4.2.1.17, 1.1.1.35, 1.1.1.211, 1.3.8.7, 1.3.8.8, 1.3.8.9, 2.3.1.16
   (8Z,11Z)-eicosadienoyl-CoA + 9 CoA + 7 FAD + 9 H2O + 9 NAD+ → 10 acetyl-CoA + 7 FADH2 + 9 H+ + 9 NADH  (mitochondria)
   Genes: ACAA1 or HSD17B10 or ACADVL or HADHA or ACADL or ACADM or ECHS1 or HADHB or HADH or ACAA2 or ACAD9 Closed in the default model.

44. MAR03414, EC 4.2.1.17, 1.1.1.35, 1.1.1.211, 1.3.8.7, 1.3.8.8, 1.3.8.9, 2.3.1.16
   (5Z,8Z,11Z)-eicosatrienoyl-CoA + 9 CoA + 6 FAD + 9 H2O + 9 NAD+ → 10 acetyl-CoA + 6 FADH2 + 9 H+ + 9 NADH  (mitochondria)
   Genes: ACAA1 or HSD17B10 or ACADVL or HADHA or ACADL or ACADM or ECHS1 or HADHB or HADH or ACAA2 or ACAD9 Closed in the default model.

45. MAR03416, EC 4.2.1.17, 1.1.1.35, 1.1.1.211, 1.3.8.7, 1.3.8.8, 1.3.8.9, 2.3.1.16
   (11Z)-docosenoyl-CoA + 10 CoA + 9 FAD + 10 H2O + 10 NAD+ → 11 acetyl-CoA + 9 FADH2 + 10 H+ + 10 NADH  (mitochondria)
   Genes: ACAA1 or HSD17B10 or ACADVL or HADHA or ACADL or ACADM or ECHS1 or HADHB or HADH or ACAA2 or ACAD9 Closed in the default model.

46. MAR03421, EC 4.2.1.17, 1.1.1.35, 1.1.1.211, 1.3.8.7, 1.3.8.8, 1.3.8.9, 2.3.1.16
   (7Z,10Z,13Z,16Z)-docosatetraenoyl-CoA + 10 CoA + 6 FAD + 10 H2O + 10 NAD+ → 11 acetyl-CoA + 6 FADH2 + 10 H+ + 10 NADH  (mitochondria)
   Genes: ACAA1 or HSD17B10 or ACADVL or HADHA or ACADL or ACADM or ECHS1 or HADHB or HADH or ACAA2 or ACAD9 Closed in the default model.

47. MAR03422, EC 4.2.1.17, 1.1.1.35, 1.1.1.211, 1.3.8.7, 1.3.8.8, 1.3.8.9, 2.3.1.16
   (4Z,7Z,10Z,13Z,16Z)-docosapentaenoyl-CoA + 10 CoA + 5 FAD + 10 H2O + 10 NAD+ → 11 acetyl-CoA + 5 FADH2 + 10 H+ + 10 NADH  (mitochondria)
   Genes: ACAA1 or HSD17B10 or ACADVL or HADHA or ACADL or ACADM or ECHS1 or HADHB or HADH or ACAA2 or ACAD9 Closed in the default model.

48. MAR03423, EC 4.2.1.17, 1.1.1.35, 1.1.1.211, 1.3.8.7, 1.3.8.8, 1.3.8.9, 2.3.1.16
   (11Z,14Z)-eicosadienoyl-CoA + 9 CoA + 7 FAD + 9 H2O + 9 NAD+ → 10 acetyl-CoA + 7 FADH2 + 9 H+ + 9 NADH  (mitochondria)
   Genes: ACAA1 or HSD17B10 or ACADVL or HADHA or ACADL or ACADM or ECHS1 or HADHB or HADH or ACAA2 or ACAD9 Closed in the default model.

49. MAR03424, EC 4.2.1.17, 1.1.1.35, 1.1.1.211, 1.3.8.7, 1.3.8.8, 1.3.8.9, 2.3.1.16
   (13Z,16Z)-docosadienoyl-CoA + 10 CoA + 8 FAD + 10 H2O + 10 NAD+ → 11 acetyl-CoA + 8 FADH2 + 10 H+ + 10 NADH  (mitochondria)
   Genes: ACAA1 or HSD17B10 or ACADVL or HADHA or ACADL or ACADM or ECHS1 or HADHB or HADH or ACAA2 or ACAD9 Closed in the default model.

50. MAR03425, EC 4.2.1.17, 1.1.1.35, 1.1.1.211, 1.3.8.7, 1.3.8.8, 1.3.8.9, 2.3.1.16
   10,13,16-docosatrienoyl-CoA + 10 CoA + 7 FAD + 10 H2O + 10 NAD+ → 11 acetyl-CoA + 7 FADH2 + 10 H+ + 10 NADH  (mitochondria)
   Genes: ACAA1 or HSD17B10 or ACADVL or HADHA or ACADL or ACADM or ECHS1 or HADHB or HADH or ACAA2 or ACAD9 Closed in the default model.

51. MAR03426, EC 4.2.1.17, 1.1.1.35, 1.1.1.211, 1.3.8.7, 1.3.8.8, 1.3.8.9, 2.3.1.16
   8 CoA + 5 FAD + 8 H2O + linolenoyl-CoA + 8 NAD+ → 9 acetyl-CoA + 5 FADH2 + 8 H+ + 8 NADH  (mitochondria)
   Genes: ACAA1 or HSD17B10 or ACADVL or HADHA or ACADL or ACADM or ECHS1 or HADHB or HADH or ACAA2 or ACAD9 Closed in the default model.

52. MAR09719, EC 4.2.1.17, 1.1.1.35, 1.1.1.211, 1.3.8.7, 1.3.8.8, 1.3.8.9, 2.3.1.16
   (6Z,9Z,12Z,15Z)-octadecatetraenoyl-CoA + 8 CoA + 4 FAD + 8 H2O + 8 NAD+ → 9 acetyl-CoA + 4 FADH2 + 8 H+ + 8 NADH  (mitochondria)
   Genes: ACAA1 or HSD17B10 or ACADVL or HADHA or ACADL or ACADM or ECHS1 or HADHB or HADH or ACAA2 or ACAD9 Closed in the default model.

53. MAR03427, EC 4.2.1.17, 1.1.1.35, 1.1.1.211, 1.3.8.7, 1.3.8.8, 1.3.8.9, 2.3.1.16
   (8Z,11Z,14Z,17Z)-eicosatetraenoyl-CoA + 9 CoA + 5 FAD + 9 H2O + 9 NAD+ → 10 acetyl-CoA + 5 FADH2 + 9 H+ + 9 NADH  (mitochondria)
   Genes: ACAA1 or HSD17B10 or ACADVL or HADHA or ACADL or ACADM or ECHS1 or HADHB or HADH or ACAA2 or ACAD9 Closed in the default model.

54. MAR03428, EC 4.2.1.17, 1.1.1.35, 1.1.1.211, 1.3.8.7, 1.3.8.8, 1.3.8.9, 2.3.1.16
   (5Z,8Z,11Z,14Z,17Z)-eicosapentaenoyl-CoA + 9 CoA + 4 FAD + 9 H2O + 9 NAD+ → 10 acetyl-CoA + 4 FADH2 + 9 H+ + 9 NADH  (mitochondria)
   Genes: ACAA1 or HSD17B10 or ACADVL or HADHA or ACADL or ACADM or ECHS1 or HADHB or HADH or ACAA2 or ACAD9 Closed in the default model.

55. MAR03429, EC 4.2.1.17, 1.1.1.35, 1.1.1.211, 1.3.8.7, 1.3.8.8, 1.3.8.9, 2.3.1.16
   (7Z,10Z,13Z,16Z,19Z)-docosapentaenoyl-CoA + 10 CoA + 5 FAD + 10 H2O + 10 NAD+ → 11 acetyl-CoA + 5 FADH2 + 10 H+ + 10 NADH  (mitochondria)
   Genes: ACAA1 or HSD17B10 or ACADVL or HADHA or ACADL or ACADM or ECHS1 or HADHB or HADH or ACAA2 or ACAD9 Closed in the default model.

56. MAR03430, EC 4.2.1.17, 1.1.1.35, 1.1.1.211, 1.3.8.7, 1.3.8.8, 1.3.8.9, 2.3.1.16
   (4Z,7Z,10Z,13Z,16Z,19Z)-docosahexaenoyl-CoA + 10 CoA + 4 FAD + 10 H2O + 10 NAD+ → 11 acetyl-CoA + 4 FADH2 + 10 H+ + 10 NADH  (mitochondria)
   Genes: ACAA1 or HSD17B10 or ACADVL or HADHA or ACADL or ACADM or ECHS1 or HADHB or HADH or ACAA2 or ACAD9 Closed in the default model.

57. MAR03431, EC 4.2.1.17, 1.1.1.35, 1.1.1.211, 1.3.8.7, 1.3.8.8, 1.3.8.9, 2.3.1.16
   (11Z,14Z,17Z)-eicosatrienoyl-CoA + 9 CoA + 6 FAD + 9 H2O + 9 NAD+ → 10 acetyl-CoA + 6 FADH2 + 9 H+ + 9 NADH  (mitochondria)
   Genes: ACAA1 or HSD17B10 or ACADVL or HADHA or ACADL or ACADM or ECHS1 or HADHB or HADH or ACAA2 or ACAD9 Closed in the default model.

58. MAR03432, EC 4.2.1.17, 1.1.1.35, 1.1.1.211, 1.3.8.7, 1.3.8.8, 1.3.8.9, 2.3.1.16
   13,16,19-docosatrienoyl-CoA + 10 CoA + 7 FAD + 10 H2O + 10 NAD+ → 11 acetyl-CoA + 7 FADH2 + 10 H+ + 10 NADH  (mitochondria)
   Genes: ACAA1 or HSD17B10 or ACADVL or HADHA or ACADL or ACADM or ECHS1 or HADHB or HADH or ACAA2 or ACAD9 Closed in the default model.

59. MAR03433, EC 4.2.1.17, 1.1.1.35, 1.1.1.211, 1.3.8.7, 1.3.8.8, 1.3.8.9, 2.3.1.16
   10,13,16,19-docosatetraenoyl-CoA + 10 CoA + 6 FAD + 10 H2O + 10 NAD+ → 11 acetyl-CoA + 6 FADH2 + 10 H+ + 10 NADH  (mitochondria)
   Genes: ACAA1 or HSD17B10 or ACADVL or HADHA or ACADL or ACADM or ECHS1 or HADHB or HADH or ACAA2 or ACAD9 Closed in the default model.

Genes: ACADVL, ACADL, ACADM, ACAD9, HADHA, EHHADH, ECHS1, HSD17B10, HADH, HADHB, ACAA2, ACADSB, ACAA1

Subsystem: Beta oxidation of even-chain fatty acids (mitochondrial)